Methane metabolism - Staphylococcus aureus subsp. aureus ST228/10497 (MRSA)
KEGG pathway sauj00680
Organism: Staphylococcus aureus subsp. aureus ST228/10497 (MRSA) (Prokaryotes > Bacteria > Bacilli > Staphylococcus)
Genes are placed on KEGG's reference pathway by orthology. The organism may not use every step.
Class: Metabolism > Energy metabolism

Formaldehyde assimilation, ribulose monophosphate pathway (module M00345, complete in this genome):
Step 1: D-Ribulose 5-phosphate + Formaldehyde <=> D-arabino-Hex-3-ulose 6-phosphate (R05338, EC 4.1.2.43). Catalysed by 3-hexulose-6-phosphate synthase: SAI2T2_1004420.
Step 2: D-arabino-Hex-3-ulose 6-phosphate <=> D-Fructose 6-phosphate (R05339, EC 5.3.1.27). Catalysed by 6-phospho-3-hexuloisomerase: SAI2T2_1004430.
Step 3: D-Fructose 6-phosphate => D-Fructose 1,6-bisphosphate. ATP + D-Fructose 6-phosphate <=> ADP + D-Fructose 1,6-bisphosphate (R00756, EC 2.7.1.11). Catalysed by 6-phosphofructokinase 1: pfkA (SAI2T2_1012400).
Step 4: D-Fructose 1,6-bisphosphate <=> D-Glyceraldehyde 3-phosphate. D-Fructose 1,6-bisphosphate <=> Glycerone phosphate + D-Glyceraldehyde 3-phosphate (R01068, EC 4.1.2.13). Catalysed by fructose-bisphosphate aldolase, class I: fda (SAI2T2_1019470); fructose-bisphosphate aldolase, class II: SAI2T2_1015660.

Further reactions:
  Glycine => L-Serine. 5,10-Methylenetetrahydrofolate + Glycine + H2O <=> Tetrahydrofolate + L-Serine (R00945, EC 2.1.2.1). Catalysed by glycine hydroxymethyltransferase: glyA (SAI2T2_1015570).
  2-Phospho-D-glycerate <=> Phosphoenolpyruvate. 2-Phospho-D-glycerate <=> Phosphoenolpyruvate + H2O (R00658, EC 4.2.1.11). Catalysed by enolase 1/2/3: eno (SAI2T2_1006120).
  Acetate <=> Acetyl phosphate. ATP + Acetate <=> ADP + Acetyl phosphate (R00315, EC 2.7.2.1). Catalysed by acetate kinase: ackA (SAI2T2_1012510).
  Acetyl phosphate <=> Acetyl-CoA. Acetyl-CoA + Orthophosphate <=> CoA + Acetyl phosphate (R00230, EC 2.3.1.8). Catalysed by phosphate acetyltransferase: pta (SAI2T2_1004540).
  Acetate <=> Acetyl-CoA. ATP + Acetate + CoA <=> AMP + Diphosphate + Acetyl-CoA (R00235, EC 6.2.1.1). Catalysed by acetyl-CoA synthetase: acs (SAI2T2_1012720), SAI2T2_1019490.
  D-Fructose 1,6-bisphosphate => D-Fructose 6-phosphate. D-Fructose 1,6-bisphosphate + H2O <=> D-Fructose 6-phosphate + Orthophosphate (R00762, EC 3.1.3.11). Catalysed by fructose-1,6-bisphosphatase III: fbp (SAI2T2_1018740).
  3-Phospho-D-glycerate => 3-Phosphonooxypyruvate. 3-Phospho-D-glycerate + NAD+ <=> 3-Phosphonooxypyruvate + NADH + H+ (R01513, EC 1.1.1.95). Catalysed by D-3-phosphoglycerate dehydrogenase / 2-oxoglutarate reductase: serA (SAI2T2_1012630).
  L-Serine => 5,10-Methylenetetrahydromethanopterin. L-Serine + 5,6,7,8-Tetrahydromethanopterin <=> 5,10-Methylenetetrahydromethanopterin + Glycine + H2O (R09099, EC 2.1.2.1). Catalysed by glycine hydroxymethyltransferase: glyA.
  2-Phospho-D-glycerate <=> 3-Phospho-D-glycerate (R01518, EC 5.4.2.11, 5.4.2.12). Catalysed by 2,3-bisphosphoglycerate-dependent phosphoglycerate mutase: SAI2T2_1002850, gpm (SAI2T2_1017920); 2,3-bisphosphoglycerate-independent phosphoglycerate mutase: pgm (SAI2T2_1006110).
  Formate => CO2. Formate + NAD+ <=> H+ + CO2 + NADH (R00519, EC 1.17.1.9). Catalysed by formate dehydrogenase: fdh (SAI2T2_1001270); formate dehydrogenase major subunit: SAI2T2_1017050.

Modules complete in this genome:
  Formaldehyde assimilation, ribulose monophosphate pathway (M00345)
